One subsystem of Model Exported from COBRA Toolbox (sybirg/S12_gem), a genome-scale metabolic model of an organism or community that the file does not name: 3 reactions and 6 genes.

1. L-ornithine 5-monooxygenase
   L-ornithine + NADPH + oxygen → N5-hydroxy-L-ornithine + NADP+ + H2O  (unknownCompartment1)
   Genes: RPPX_RS25565
   Evidence: PMID 8106324

2. diaminobutyrate aminotransferase;L-2,4-diaminobutyrate:2-ketoglutarate 4-aminotransferase;diaminobutyrate--2-oxoglutarate transaminase;diaminobutyratemdash2-oxoglutarate transaminase;diaminobutyrate-2-oxoglutarate transaminase;L-2,4-diaminobutyrate aminotransferase
   2-oxoglutarate + L-2,4-diaminobutanoate ⇌ L-glutamate + L-aspartate 4-semialdehyde  (unknownCompartment1)
   Genes: RPPX_RS01240

3. ferribactin synthase
   L-arginine + 11 ATP + 2 N5-formyl-N5-hydroxy-L-ornithine + L-2,4-diaminobutanoate + L-glutamate + L-lysine + 2 L-serine + 2 L-threonine + L-tyrosine → 11 AMP + ferribactin + 11 diphosphate + 12 H+ + H2O  (unknownCompartment1)
   Genes: RPPX_RS01220 or RPPX_RS01225 or RPPX_RS01230 or RPPX_RS01310

Subsystem: pyoverdine I biosynthesis